Propanoate Metabolism (SMP0457829)

Organism: Neisseria meningitidis 053442
Category: Metabolite Pathway / Metabolic
Propagated by homology from SMP0000957

Summary:
Starting from L-threonine, this compound is deaminated through a threonine deaminase resulting in a hydrogen ion, a water molecule and a (2z)-2-aminobut-2-enoate. The latter compound then isomerizes to a 2-iminobutanoate, This compound then reacts spontaneously with hydrogen ion and a water molecule resulting in a ammonium and a 2-Ketobutyric acid. The latter compound interacts with CoA through a pyruvate formate-lyase / 2-ketobutyrate formate-lyase resulting in a formic acid and a propionyl-CoA. Propionyl-CoA can then be processed either into a 2-methylcitric acid or into a propanoyl phosphate. Propionyl-CoA interacts with oxalacetic acid and a water molecule through a 2-methylcitrate synthase resulting in a hydrogen ion, a CoA and a 2-Methylcitric acid.The latter compound is dehydrated through a 2-methylcitrate dehydratase resulting in a water molecule and cis-2-methylaconitate. The latter compound is then dehydrated by a bifunctional aconitate hydratase 2 and 2-methylisocitrate dehydratase resulting in a water molecule and methylisocitric acid. The latter compound is then processed by 2-methylisocitrate lyase resulting in a release of succinic acid and pyruvic acid. Succinic acid can then interact with a propionyl-CoA through a propionyl-CoA:succinate CoA transferase resulting in a propionic acid and a succinyl CoA. Succinyl-CoA is then isomerized through a methylmalonyl-CoA mutase resulting in a methylmalonyl-CoA. This compound is then decarboxylated through a methylmalonyl-CoA decarboxylase resulting in a release of Carbon dioxide and Propionyl-CoA. Propionyl-CoA interacts with a phosphate through a phosphate acetyltransferase / phosphate propionyltransferase resulting in a CoA and a propanoyl phosphate. Propionyl-CoA can react with a phosphate through a phosphate acetyltransferase / phosphate propionyltransferase resulting in a CoA and a propanoyl phosphate. The latter compound is then dephosphorylated through a ADP driven acetate kinase/propionate kinase protein complex resulting in an ATP and Propionic acid. Propionic acid can be processed by a reaction with CoA through a ATP-driven propionyl-CoA synthetase resulting in a pyrophosphate, an AMP and a propionyl-CoA.